Pentose and glucuronate interconversions in Apilactobacillus kunkeei DSM 12361 = ATCC 700308
Subsystem of Lactobacillus kunkeei DSM 12361 = ATCC 700308 (Tjmoutinho/Lactobacillus), a genome-scale metabolic model of Apilactobacillus kunkeei DSM 12361 = ATCC 700308. It holds 4 reactions and 5 genes.
The model file names no subsystems; reactions are grouped by the subsystem or pathway that their identifiers have in BiGG, VMH, KEGG or MetaCyc, so a group may be only a fragment of its pathway.

reaction | equation | compartment | EC | gene rule | PMID
D-xylose aldose-ketose-isomerase | Xylose <=> D-Lyxulose | cytosol | 5.3.1.5 | 1423768_._3_._peg_._139 | -
UTP:alpha-D-glucose-1-phosphate uridylyltransferase | UTP + Glucose-1-phosphate <=> PPi + UDP-glucose | cytosol | 2.7.7.9 | 1423768_._3_._peg_._389 | -
L-Arabitol:NADP+ 1-oxidoreductase | NADP + L-Lyxitol <=> NADPH + H+ + L-Arabinose | cytosol | 1.1.1.21 | 1423768_._3_._peg_._1118 or 1423768_._3_._peg_._175 | -
L-xylulose 1-phosphate glycolaldehyde-lyase (glycerone-phosphate-forming) | L-Xylulose 1-phosphate <=> Glycerone-phosphate + Glycolaldehyde | cytosol | 4.1.2.19 | 1423768_._3_._peg_._183 | -